Pathway: Biosynthesis of secondary metabolites - Deinococcus metallilatus (part 3 of 3)
KEGG pathway dmb01110
Organism: Deinococcus metallilatus (Prokaryotes > Bacteria > Deinococcota > Deinococcus)
Projected from a reference pathway through KEGG orthologs, so not all of it need apply to this organism.

Other genes on the map:
aguB (E5F05_06385): N-carbamoylputrescine amidase [K12251; EC 3.5.1.53]

Modules complete in this genome:
Shikimate pathway, phosphoenolpyruvate + erythrose-4P => chorismate (M00022)
Tryptophan biosynthesis, chorismate => tryptophan (M00023)
C10-C20 isoprenoid biosynthesis, bacteria (M00364)
Histidine biosynthesis, PRPP => histidine (M00026)
Glyoxylate cycle (M00012)
Pantothenate biosynthesis, valine/L-aspartate => pantothenate (M00119)
Threonine biosynthesis, aspartate => homoserine => threonine (M00018)
C5 isoprenoid biosynthesis, non-mevalonate pathway (M00096)
Lycopene biosynthesis, geranylgeranyl-PP => lycopene (M00097)
Trehalose biosynthesis, D-glucose-1P => trehalose (M00565)
Leucine biosynthesis, 2-oxoisovalerate => 2-oxoisocaproate (M00432)
dTDP-L-Rha biosynthesis, Glc-1P => dTDP-L-Rha (M00793)

Related pathways:
Glycolysis / Gluconeogenesis; Citrate cycle (TCA cycle); Pentose phosphate pathway; Ascorbate and aldarate metabolism; Mycolic acid biosynthesis; Ubiquinone and other terpenoid-quinone biosynthesis; Arginine biosynthesis; Purine metabolism; Alanine, aspartate and glutamate metabolism; Glycine, serine and threonine metabolism; Monobactam biosynthesis; Cysteine and methionine metabolism; Valine, leucine and isoleucine degradation; Valine, leucine and isoleucine biosynthesis; Lysine biosynthesis; Carbapenem biosynthesis; Histidine metabolism; Tryptophan metabolism; Phenylalanine, tyrosine and tryptophan biosynthesis; Novobiocin biosynthesis; Cyanoamino acid metabolism; Starch and sucrose metabolism; Streptomycin biosynthesis; Polyketide sugar unit biosynthesis; Acarbose and validamycin biosynthesis; Glycerolipid metabolism; Glycerophospholipid metabolism; alpha-Linolenic acid metabolism; Glyoxylate and dicarboxylate metabolism; Butanoate metabolism; Riboflavin metabolism; Pantothenate and CoA biosynthesis; Porphyrin metabolism; Terpenoid backbone biosynthesis; Carotenoid biosynthesis; Biosynthesis of various plant secondary metabolites; Biosynthesis of vancomycin group antibiotics
